Lysine biosynthesis in Geobacillus sp. (strain Y412MC61)
Subsystem of Path2Models BMID000000141222, a genome-scale metabolic model of Geobacillus sp. (strain Y412MC61). It holds 20 reactions and 28 genes.
The model assigns no subsystems; reactions are grouped by the KEGG pathway of their KEGG reaction, so a group may be only a fragment of its pathway. Arrows are two-way because the pipeline did not curate directions.

reaction | equation | compartment | EC | gene rule | PMID
ATP:L-aspartate 4-phosphotransferase | ATP + L-aspartate(1-) ⇌ 4-phosphonato-L-aspartic acid(2-) + ADP | intracellular | 2.7.2.4 | GYMC61_2061 or GYMC61_3293 or MetaCyc_GI3L_2154_MONOMER or MetaCyc_GI3L_3410_MONOMER | -
L-Aspartate-4-semialdehyde:NADP+ oxidoreductase (phosphorylating) | H(+) + 4-phosphonato-L-aspartic acid(2-) + NADPH ⇌ L-aspartate 4-semialdehyde + NADP(+) + phosphate | intracellular | 1.2.1.11 | GYMC61_2060 or MetaCyc_GI3L_2153_MONOMER | -
L-Homoserine:NAD+ oxidoreductase | H(+) + NADH(2-) + L-aspartate 4-semialdehyde ⇌ L-homoserine zwitterion + NAD(+) | intracellular | 1.1.1.3 | GYMC61_3041 | -
L-homoserine:NADP+ oxidoreductase | H(+) + L-aspartate 4-semialdehyde + NADPH ⇌ L-homoserine zwitterion + NADP(+) | intracellular | 1.1.1.3 | GYMC61_3041 or MetaCyc_GI3L_3155_MONOMER | -
2,3,4,5-Tetrahydrodipicolinate:NADP+ oxidoreductase | H(+) + NADPH + (S)-2,3-dihydrodipicolinate ⇌ (S)-2,3,4,5-tetrahydrodipicolinate(2-) + NADP(+) | intracellular | 1.3.1.26 | GYMC61_0495 | -
LysW-gamma-L-alpha-aminoadipate 6-semialdehyde:NADP+ 6-oxidoreductase (phosphorylating) | H(+) + LysW-gamma-L-alpha-aminoadipyl 6-phosphate + NADPH ⇌ 2 H(+) + LysW-gamma-L-alpha-aminoadipate 6-semialdehyde + NADP(+) + phosphate | intracellular | 1.2.1.- | GYMC61_3520 | -
LL-2,6-diaminoheptanedioate:2-oxoglutarate aminotransferase | H(+) + H2O + (S)-2,3,4,5-tetrahydrodipicolinate(2-) + L-glutamate ⇌ 2-oxoglutarate + (2S,6S)-2,6-diaminopimelic acid dizwitterion | intracellular | 2.6.1.83 | GYMC61_1251 | -
N6-Acetyl-LL-2,6-diaminoheptanedioate amidohydrolase | acetate + (2S,6S)-2,6-diaminopimelic acid dizwitterion ⇌ N-acetyl-LL-2,6-diaminopimelate(1-) + H2O | intracellular | 3.5.1.47 | GYMC61_1824 | -
R04467 | (S)-2-acetamido-6-oxopimelate(2-) + L-glutamate ⇌ N-acetyl-LL-2,6-diaminopimelate(1-) + 2-oxoglutarate | intracellular | 2.6.1.- | GYMC61_1809 | -
N-Succinyl-L-2,6-diaminoheptanedioate:2-oxoglutarate amino-transferase | L-2-succinylamino-6-oxoheptanedioate(3-) + L-glutamate ⇌ N-(3-carboxylatopropionyl)-LL-2,6-diaminopimelate(2-) + 2-oxoglutarate | intracellular | 2.6.1.17 | MetaCyc_GI3L_1688_MONOMER | -
N-Succinyl-LL-2,6-diaminoheptanedioate amidohydrolase | succinate(2-) + (2S,6S)-2,6-diaminopimelic acid dizwitterion ⇌ N-(3-carboxylatopropionyl)-LL-2,6-diaminopimelate(2-) + H2O | intracellular | 3.5.1.18 | GYMC61_0677 | -
LL-2,6-Diaminoheptanedioate 2-epimerase | (2S,6S)-2,6-diaminopimelic acid dizwitterion ⇌ meso-2,6-diaminopimelic acid dizwitterion | intracellular | 5.1.1.7 | GYMC61_3033 or MetaCyc_GI3L_3147_MONOMER | -
meso-2,6-diaminoheptanedioate carboxy-lyase (L-lysine-forming) | H(+) + meso-2,6-diaminopimelic acid dizwitterion ⇌ CO(2) + L-lysinium(1+) | intracellular | 4.1.1.20 | GYMC61_0382 or MetaCyc_GI3L_417_MONOMER | -
UDP-N-acetylmuramoyl-L-alanyl-D-glutamate:(L)-meso-2,6-diaminoheptanedioate gamma-ligase (ADP-forming) | H(+) + UDP-N-acetylmuramoyl-L-alanyl-D-gamma-glutamyl-meso-2,6-diaminoheptanedioate(4-) + ADP + phosphate ⇌ ATP + meso-2,6-diaminopimelic acid dizwitterion + UDP-N-acetylmuramoyl-L-alanyl-D-glutamate(4-) | intracellular | 6.3.2.13 | GYMC61_1888 or MetaCyc_GI3L_1981_MONOMER | -
2,3,4,5-Tetrahydrodipicolinate:NAD+ oxidoreductase | H(+) + NADH(2-) + (S)-2,3-dihydrodipicolinate ⇌ (S)-2,3,4,5-tetrahydrodipicolinate(2-) + NAD(+) | intracellular | 1.3.1.26 | GYMC61_0495 | -
Acetyl-CoA:L-2,3,4,5-tetrahydrodipicolinate N2-acetyltransferase | H2O + acetyl-CoA(4-) + (S)-2,3,4,5-tetrahydrodipicolinate(2-) ⇌ CoA + (S)-2-acetamido-6-oxopimelate(2-) | intracellular | 2.3.1.89 | GYMC61_1823 | -
R04336 | H(+) + H2O + (S)-2,3,4,5-tetrahydrodipicolinate(2-) ⇌ (S)-2-amino-6-oxopimelate | intracellular | 3.5.99.- | - | -
L-aspartate-4-semialdehyde hydro-lyase [adding pyruvate and cyclizing; (2S,4S)-4-hydroxy-2,3,4,5-tetrahydrodipicolinate-forming] | pyruvate + L-aspartate 4-semialdehyde ⇌ H(+) + H2O + (4S)-4-hydroxy-2,3,4,5-tetrahydro-(2S)-dipicolinate | intracellular | 4.3.3.-, 4.3.3.7 | GYMC61_2062 or GYMC61_3111 or MetaCyc_GI3L_2155_MONOMER | -
UDP-N-acetylmuramoyl-L-alanyl-D-glutamyl-meso-2,6-diaminoheptanedioate:D-alanyl-D-alanine ligase(ADP-forming) | H(+) + UDP-N-acetylmuramoyl-L-alanyl-D-glutamyl-6-carboxy-L-lysyl-D-alanyl-D-alanine + ADP + phosphate ⇌ UDP-N-acetylmuramoyl-L-alanyl-D-gamma-glutamyl-meso-2,6-diaminoheptanedioate(4-) + ATP + D-alanyl-D-alanine | intracellular | 6.3.2.10, 6.3.2.15 | GYMC61_1085 or MetaCyc_GI3L_1138_MONOMER | -
2-Hydroxybutane-1,2,4-tricarboxylate hydro-lyase | H2O + but-1-ene-1,2,4-tricarboxylate ⇌ (2R)-homocitrate | intracellular | 4.2.1.114, 4.2.1.36, 4.2.1.79 | GYMC61_2141 | -